One subsystem of LF_bin_7_pep (JianfengLiu1/Biohydrogen_GEMs_iMeta), a genome-scale metabolic model of an organism or community that the file does not name: 3 reactions and 3 genes.
The model file names no subsystems; reactions are grouped by the subsystem or pathway that their identifiers have in BiGG, VMH, KEGG or MetaCyc, so a group may be only a fragment of its pathway.

1. Deoxycytidine kinase, EC 2.7.1.145, 2.7.1.213, 2.7.1.74
   ATP + Deoxycytidine -> ADP + DCMP + H+  (cytosol)
   Genes: LF_bin_7_GM000804

2. Phosphoribosylformylglycinamidine synthase, EC 6.3.5.3
   ATP + N2-Formyl-N1-(5-phospho-D-ribosyl)glycinamide + L-Glutamine + H2O -> ADP + 2-(Formamido)-N1-(5-phospho-D-ribosyl)acetamidine + L-Glutamate + 2 H+ + Phosphate  (cytosol)
   Genes: LF_bin_7_GM000269

3. Phosphoribosylaminoimidazole synthetase, EC 6.3.3.1
   ATP + 2-(Formamido)-N1-(5-phospho-D-ribosyl)acetamidine -> ADP + 5-amino-1-(5-phospho-D-ribosyl)imidazole + H+ + Phosphate  (cytosol)
   Genes: LF_bin_7_GM001121

Genes: LF_bin_7_GM000804, LF_bin_7_GM001121, LF_bin_7_GM000269

Subsystem: Nucleotides and nucleic acids